Cardiolipin Biosynthesis CL(i-14:0/i-16:0/i-20:0/22:0) (SMP0448041)

Organism: Homo sapiens
Category: Metabolite Pathway / Metabolic

Description
Cardiolipin (CL) is an important component of the inner mitochondrial membrane where it constitutes about 20% of the total lipid composition. It is essential for the optimal function of numerous enzymes that are involved in mitochondrial energy metabolism (Wikipedia). Cardiolipin biosynthesis occurs mainly in the mitochondria, but there also exists an alternative synthesis route for CDP-diacylglycerol that takes place in the endoplasmic reticulum. This second route may supplement this pathway. All membrane-localized enzymes are coloured dark green in the image. First, dihydroxyacetone phosphate (or glycerone phosphate) from glycolysis is used by the cytosolic enzyme glycerol-3-phosphate dehydrogenase [NAD(+)] to synthesize sn-glycerol 3-phosphate. Second, the mitochondrial outer membrane enzyme glycerol-3-phosphate acyltransferase esterifies an acyl-group to the sn-1 position of sn-glycerol 3-phosphate to form 1-acyl-sn-glycerol 3-phosphate (lysophosphatidic acid or LPA). Third, the enzyme 1-acyl-sn-glycerol-3-phosphate acyltransferase converts LPA into phosphatidic acid (PA or 1,2-diacyl-sn-glycerol 3-phosphate) by esterifying an acyl-group to the sn-2 position of the glycerol backbone. PA is then transferred to the inner mitochondrial membrane to continue cardiolipin synthesis. Fourth, magnesium-dependent phosphatidate cytidylyltransferase catalyzes the conversion of PA into CDP-diacylglycerol. Fifth, CDP-diacylglycerol--glycerol-3-phosphate 3-phosphatidyltransferase synthesizes phosphatidylglycerophosphate (PGP). Sixth, phosphatidylglycerophosphatase and protein-tyrosine phosphatase dephosphorylates PGP to form phosphatidylglycerol (PG). Last, cardiolipin synthase catalyzes the synthesis of cardiolipin by transferring a phosphatidyl group from a second CDP-diacylglycerol to PG. It requires a divalent metal cation cofactor.

References
PMID 16678169, PMID 21173190, PMID 22409430, PMID 18238778, PMID 24549054, PMID 7772607, PMID 14702039, PMID 17974005